SRR9220659.asm1 (Gibbons-Lab/2021_microbiome_course_data): Glutamate metabolism
Organism: an organism or community that the file does not name
9 reactions and 20 genes.
The model file names no subsystems; reactions are grouped by the subsystem or pathway that their identifiers have in BiGG, VMH, KEGG or MetaCyc, so a group may be only a fragment of its pathway.

- L-Glutamine + H2O → L-Glutamate + Ammonium in the periplasm. Glutaminase (EC 1.4.1.13, 1.4.7.1, 3.5.1.2, 3.5.1.38, 4.3.3.6, 6.3.4.2, 6.3.5.2, 6.3.5.4, 6.3.5.5), encoded by k141_172_18 or k141_193_155. Rhea 15889, 15890; KEGG R00256; MetaNetX MNXR100030.
- N-Acetyl-D-glucosamine 1-phosphate + H+ + UTP ⇌ Diphosphate + UDP-N-acetyl-D-galactosamine in the cytosol. UDP N acetylglucosamine diphosphorylase (EC 2.7.7.23), encoded by k141_116_65. MetaNetX MNXR105047.
- ATP + L-Glutamate + Ammonium → ADP + L-Glutamine + H+ + Phosphate in the cytosol. Glutamine synthetase (EC 6.3.1.2), encoded by k141_186_4 or k141_25_47. Rhea 16169, 16170; KEGG R00253; MetaNetX MNXR100024.
- L-Glutamine + H2O → L-Glutamate + Ammonium in the cytosol. Glutaminase (EC 1.4.1.13, 1.4.7.1, 3.5.1.2, 3.5.1.38, 4.3.3.6, 6.3.4.2, 6.3.5.2, 6.3.5.4, 6.3.5.5), encoded by k141_115_23 or k141_138_41 or k141_172_18 or k141_193_200 or k141_1_55 or k141_50_198 or k141_50_199 or k141_87_29. Rhea 15889, 15890; KEGG R00256; MetaNetX MNXR100030.
- L-Glutamate + H+ → 4-Aminobutanoate + CO2 in the cytosol. Glutamate Decarboxylase (EC 4.1.1.15), encoded by k141_172_38 or k141_2_1. Rhea 17785, 17786; KEGG R00261; MetaNetX MNXR95942.
- L-Glutamate + H2O + NAD+ ⇌ 2-Oxoglutarate + H+ + NADH + Ammonium in the cytosol. Glutamate dehydrogenase  NAD (EC 1.4.1.2, 1.4.1.3, 1.4.1.4), encoded by k141_193_150. Rhea 15133, 15134; KEGG R00243; MetaNetX MNXR100085.
- L-Glutamate + H2O + NADP+ ⇌ 2-Oxoglutarate + H+ + NADPH + Ammonium in the cytosol. Glutamate dehydrogenase (NADP) (EC 1.4.1.13, 1.4.1.3, 1.4.1.4), encoded by k141_193_150 or (k141_111_195 and k141_111_196). Rhea 11612, 11613; KEGG R00248; MetaNetX MNXR100086.
- 2-Oxoglutarate + L-Glutamine + H+ + NADH → 2 L-Glutamate + NAD+ in the cytosol. Glutamate synthase  NADH2 (EC 1.4.1.14), encoded by k141_111_195 or k141_138_41 or (k141_111_195 and k141_111_196) or (k141_111_195 and k141_172_287 and k141_43_186). Rhea 13753, 13754; KEGG R00093; MetaNetX MNXR100289.
- 2-Oxoglutarate + L-Glutamine + H+ + NADPH → 2 L-Glutamate + NADP+ in the cytosol. Glutamate synthase (NADPH) (EC 1.4.1.13), encoded by k141_111_195 or k141_111_196 or k141_138_41 or (k141_111_195 and k141_111_196) or (k141_111_195 and k141_172_107). Rhea 15501, 15502; KEGG R00114; MetaNetX MNXR100291.